Flavonoid, isoflavonoid, and polyphenol metabolism in Escherichia coli DEC3F
Subsystem of AGORA2 Escherichia coli DEC3F, a genome-scale metabolic model of Escherichia coli DEC3F, version 2.01. It holds 24 reactions and 21 genes.

reaction | equation | compartment | EC | gene rule | PMID
S-Adenosyl-L-methionine:zymosterol C-methyltransferase | S-Adenosyl-L-methionine + zymosterol ⇌ S-Adenosyl-L-homocysteine + Fecosterol + H+ | cytosol | - | WP_000816229.1 or BC72_RS06835 | -
S-Adenosyl-L-methionine: Cycloartenol Methyltransferase | S-Adenosyl-L-methionine + Cycloartenol ⇌ 24-Methylenecycloartanol + S-Adenosyl-L-homocysteine + H+ | cytosol | - | BC72_RS06835 or WP_000816229.1 | -
S-Adenosyl-L-methionine:cytochrome-c-L-lysine N6-methyltransferase | Protein N6,N6-dimethyl-L-lysine + S-Adenosyl-L-methionine ⇌ Protein N6,N6,N6-trimethyl-L-lysine + S-Adenosyl-L-homocysteine | cytosol | - | BC72_RS09490 | -
S-Adenosyl-L-methionine:calmodulin-L-lysine N6-methyltransferase | S-Adenosyl-L-methionine + Calmodulin L-lysine ⇌ S-Adenosyl-L-homocysteine + Calmodulin N6-methyl-L-lysine + H+ | cytosol | - | BC72_RS09490 | -
S-adenosyl-L-methionine:16-methoxy-2,3-dihydro-3-hydroxytabersonine N-methyltransferase | 16-Methoxy-2,3-dihydro-3-hydroxytabersonine + S-Adenosyl-L-methionine ⇌ S-Adenosyl-L-homocysteine + Deacetoxyvindoline + H+ | cytosol | - | WP_000805474.1 or BC72_RS22265 | -
S-Adenosyl-L-methionine:5,7,4-trihydroxyflavone 4-O-methyltransferase | S-Adenosyl-L-methionine + Apigenin ⇌ Acacetin + S-Adenosyl-L-homocysteine + H+ | cytosol | - | WP_000098902.1 or BC72_RS13105 | -
hydroxycinnamoyl-CoA:anthocyanidin 3,5-diglucoside 5-O-glucoside-6-O-hydroxycinnamoyltransferase | Caffeoyl-CoA + Pelargonidin 3,5-di-beta-D-glucoside ⇌ CoA + H+ + Pelargonidin 3-glucoside 5-caffeoylglucoside | cytosol | - | BC72_RS02405 | -
hydroxycinnamoyl-CoA:anthocyanidin 3,5-diglucoside 5-O-glucoside-6-O-hydroxycinnamoyltransferase | Caffeoyl-CoA + Delphinidin 3,5-diglucoside ⇌ CoA + Delphinidin 3-glucoside 5-caffoyl-glucoside + H+ | cytosol | - | BC72_RS02405 | -
hydroxycinnamoyl-CoA:anthocyanidin 3,5-diglucoside 5-O-glucoside-6-O-hydroxycinnamoyltransferase | 4-coumaroyl-CoA(4-) + Pelargonidin 3,5-di-beta-D-glucoside ⇌ Pelargonidin 3-O-beta-D-glucoside 5-O-(6-coumaroyl-beta-D-glucoside) + CoA | cytosol | - | BC72_RS02405 | -
hydroxycinnamoyl-CoA:anthocyanidin 3,5-diglucoside 5-O-glucoside-6-O-hydroxycinnamoyltransferase | 4-coumaroyl-CoA(4-) + Delphinidin 3,5-diglucoside ⇌ Delphinidin 3-O-beta-D-glucoside 5-O-(6-coumaroyl-beta-D-glucoside) + CoA | cytosol | - | BC72_RS02405 | -
hydroxycinnamoyl-CoA:anthocyanidin 3,5-diglucoside 5-O-glucoside-6-O-hydroxycinnamoyltransferase | Caffeoyl-CoA + Cyanin ⇌ Cyanidin 3-glucoside 5-caffeoylglucoside + CoA + H+ | cytosol | - | BC72_RS02405 | -
hydroxycinnamoyl-CoA:anthocyanidin 3,5-diglucoside 5-O-glucoside-6-O-hydroxycinnamoyltransferase | 4-coumaroyl-CoA(4-) + Cyanin ⇌ Cyanidin 3-O-beta-D-glucoside 5-O-(6-coumaroyl-beta-D-glucoside) + CoA | cytosol | - | BC72_RS02405 | -
Kievitone-hydrate hydro-lyase | Kievitone hydrate ⇌ H2O + Kievitone | cytosol | - | BC72_RS13780 | -
4-Methylumbelliferyl-acetate acylhydrolase | 4-Methylumbelliferyl acetate + H2O ⇌ Acetate + H+ + Hymecromone | cytosol | - | WP_000801803.1 or BC72_RS20690 | -
Malonyl-CoA:anthranilate N-malonyltransferase | anthranilate + Malonyl-CoA ⇌ CoA + N-Malonylanthranilate | cytosol | - | BC72_RS22120 or WP_001186649.1 | -
(R)-mandelate:NAD+ 2-oxidoreductase | NAD+ + (R)-Mandelate ⇌ Benzoylformate + H+ + NADH | cytosol | - | WP_000799956.1 or BC72_RS04190 | -
Orsellinate carboxy-lyase | H+ + Orsellinate ⇌ CO2 + Orcinol | cytosol | - | WP_000863205.1 | -
quercetin:oxygen 2,3-oxidoreductase (decyclizing) | O2 + Quercetin ⇌ 2-Protocatechoylphloroglucinolcarboxylate + carbon monoxide | cytosol | - | WP_000639806.1 | -
(R)-(+)-Citronellal:NAD+ Oxidoreductase | H2O + NAD+ + (R)-(+)-Citronellal ⇌ Citronellate + 2 H+ + NADH | cytosol | - | BC72_RS04190 or WP_000799956.1 | -
(S)-(-)-Citronellal:NAD+ Oxidoreductase | H2O + NAD+ + (S)-3,7-Dimethyloct-6-enal ⇌ Citronellate + 2 H+ + NADH | cytosol | - | BC72_RS04190 or WP_000799956.1 | -
thiomorpholine-3-carboxylate:NADP+ 5,6-oxidoreductase | NADP+ + Thiomorpholine 3-carboxylate ⇌ 3,4-Dehydrothiomorpholine-3-carboxylate + H+ + NADPH | cytosol | - | WP_001028095.1 or BC72_RS18025 | -
thiomorpholine-3-carboxylate:NAD+ 5,6-oxidoreductase | NAD+ + Thiomorpholine 3-carboxylate ⇌ 3,4-Dehydrothiomorpholine-3-carboxylate + H+ + NADH | cytosol | - | WP_001028095.1 or BC72_RS18025 | -
violaxanthin-neoxanthin isomerase (epoxide-opening) | Violaxanthin ⇌ Neoxanthin | cytosol | - | BC72_RS22920 or BC72_RS19535 | -
violaxanthin-neoxanthin isomerase (epoxide-opening) | 9-cis-Neoxanthin ⇌ 9-cis-Violaxanthin | cytosol | - | BC72_RS19535 or BC72_RS22920 | -